Exchange/demand reaction in Lachnoclostridium nov ERR1022388
Subsystem of AGORA2 Lachnoclostridium nov ERR1022388, a genome-scale metabolic model of Lachnoclostridium nov ERR1022388, version 2.01. It holds 103 reactions and 112 genes.
Reactions are grouped by the subsystem they have in other AGORA2 strains.

reaction | equation | compartment | EC | gene rule | PMID
Demand for ATP, Cytosolic | ATP + H2O -> ADP + H+ + phosphate | cytoplasm | - | - | -
DNA replication | -> DNA replication | cytoplasm | - | ERR1022388.contigs.RAST.CDS.226 and ERR1022388.contigs.RAST.CDS.909 and ERR1022388.contigs.RAST.CDS.987 and unknown gene and (ERR1022388.contigs.RAST.CDS.386 or ERR1022388.contigs.RAST.CDS.1316) and (ERR1022388.contigs.RAST.CDS.2198 or ERR1022388.contigs.RAST.CDS.1520 or ERR1022388.contigs.RAST.CDS.1675 or ERR1022388.contigs.RAST.CDS.419 or ERR1022388.contigs.RAST.CDS.311) and (ERR1022388.contigs.RAST.CDS.2401 or ERR1022388.contigs.RAST.CDS.222) and unknown gene and ERR1022388.contigs.RAST.CDS.843 and ERR1022388.contigs.RAST.CDS.2462 and ERR1022388.contigs.RAST.CDS.227 and ERR1022388.contigs.RAST.CDS.1807 and unknown gene and ERR1022388.contigs.RAST.CDS.1660 and ERR1022388.contigs.RAST.CDS.678 and ERR1022388.contigs.RAST.CDS.2463 and (ERR1022388.contigs.RAST.CDS.2522 or ERR1022388.contigs.RAST.CDS.421) and unknown gene and ERR1022388.contigs.RAST.CDS.2581 and (ERR1022388.contigs.RAST.CDS.1376 or ERR1022388.contigs.RAST.CDS.2194) and ERR1022388.contigs.RAST.CDS.1796 and (ERR1022388.contigs.RAST.CDS.2402 or ERR1022388.contigs.RAST.CDS.223) and ERR1022388.contigs.RAST.CDS.1062 | -
Protein biosynthesis | -> Protein biosynthesis | cytoplasm | - | ERR1022388.contigs.RAST.CDS.500 and ERR1022388.contigs.RAST.CDS.1953 and ERR1022388.contigs.RAST.CDS.2347 and ERR1022388.contigs.RAST.CDS.1961 and ERR1022388.contigs.RAST.CDS.456 and ERR1022388.contigs.RAST.CDS.874 and ERR1022388.contigs.RAST.CDS.487 and ERR1022388.contigs.RAST.CDS.1944 and ERR1022388.contigs.RAST.CDS.999 and ERR1022388.contigs.RAST.CDS.239 and ERR1022388.contigs.RAST.CDS.228 and ERR1022388.contigs.RAST.CDS.1130 and unknown gene and (ERR1022388.contigs.RAST.CDS.702 or ERR1022388.contigs.RAST.CDS.1499) and ERR1022388.contigs.RAST.CDS.495 and ERR1022388.contigs.RAST.CDS.509 and ERR1022388.contigs.RAST.CDS.488 and ERR1022388.contigs.RAST.CDS.1395 and ERR1022388.contigs.RAST.CDS.259 and ERR1022388.contigs.RAST.CDS.1192 and ERR1022388.contigs.RAST.CDS.503 and unknown gene and ERR1022388.contigs.RAST.CDS.2311 and ERR1022388.contigs.RAST.CDS.1640 and ERR1022388.contigs.RAST.CDS.496 and ERR1022388.contigs.RAST.CDS.1521 and unknown gene and ERR1022388.contigs.RAST.CDS.498 and ERR1022388.contigs.RAST.CDS.700 and ERR1022388.contigs.RAST.CDS.1043 and ERR1022388.contigs.RAST.CDS.2472 and ERR1022388.contigs.RAST.CDS.1840 and ERR1022388.contigs.RAST.CDS.1960 and ERR1022388.contigs.RAST.CDS.841 and ERR1022388.contigs.RAST.CDS.504 and ERR1022388.contigs.RAST.CDS.1607 and ERR1022388.contigs.RAST.CDS.486 and ERR1022388.contigs.RAST.CDS.701 and ERR1022388.contigs.RAST.CDS.514 and ERR1022388.contigs.RAST.CDS.513 and ERR1022388.contigs.RAST.CDS.2529 and unknown gene and ERR1022388.contigs.RAST.CDS.1048 and ERR1022388.contigs.RAST.CDS.497 and ERR1022388.contigs.RAST.CDS.145 and ERR1022388.contigs.RAST.CDS.1898 and ERR1022388.contigs.RAST.CDS.1948 and ERR1022388.contigs.RAST.CDS.2552 and ERR1022388.contigs.RAST.CDS.505 and ERR1022388.contigs.RAST.CDS.511 and ERR1022388.contigs.RAST.CDS.2405 and ERR1022388.contigs.RAST.CDS.1802 and ERR1022388.contigs.RAST.CDS.463 and ERR1022388.contigs.RAST.CDS.507 and ERR1022388.contigs.RAST.CDS.512 and ERR1022388.contigs.RAST.CDS.502 and ERR1022388.contigs.RAST.CDS.2313 and ERR1022388.contigs.RAST.CDS.699 and ERR1022388.contigs.RAST.CDS.1519 and ERR1022388.contigs.RAST.CDS.501 and ERR1022388.contigs.RAST.CDS.1498 and ERR1022388.contigs.RAST.CDS.1608 and ERR1022388.contigs.RAST.CDS.141 and ERR1022388.contigs.RAST.CDS.2610 and ERR1022388.contigs.RAST.CDS.508 and ERR1022388.contigs.RAST.CDS.484 and ERR1022388.contigs.RAST.CDS.1013 and ERR1022388.contigs.RAST.CDS.510 and ERR1022388.contigs.RAST.CDS.455 and ERR1022388.contigs.RAST.CDS.2375 and ERR1022388.contigs.RAST.CDS.2528 and ERR1022388.contigs.RAST.CDS.499 and ERR1022388.contigs.RAST.CDS.494 and ERR1022388.contigs.RAST.CDS.1952 and ERR1022388.contigs.RAST.CDS.506 and ERR1022388.contigs.RAST.CDS.1734 and ERR1022388.contigs.RAST.CDS.2471 | -
RNA transcription | -> RNA transcription | cytoplasm | - | ERR1022388.contigs.RAST.CDS.142 and ERR1022388.contigs.RAST.CDS.1794 and ERR1022388.contigs.RAST.CDS.1955 and unknown gene and ERR1022388.contigs.RAST.CDS.229 and ERR1022388.contigs.RAST.CDS.988 and ERR1022388.contigs.RAST.CDS.485 and ERR1022388.contigs.RAST.CDS.2521 and ERR1022388.contigs.RAST.CDS.2399 and unknown gene and ERR1022388.contigs.RAST.CDS.1390 and ERR1022388.contigs.RAST.CDS.1954 and unknown gene | -
Boundary reactions, cytoplasm, leaves the system: 4-Hydroxy-benzyl alcohol; 5-deoxyribose.
Boundary reactions, cytoplasm, both ways: 4,5-dihydroxy-2,3-pentanedione; Produced biomass; Peptidoglycan polymer (n-1 subunits).
Boundary reactions, extracellular, both ways: meso-2,6-Diaminoheptanedioate; Acetate; Acetaldehyde; N-acetyl-D-glucosamine; Adenosylcobalamin; L-alanine; L-alanyl-L-aspartate; L-alanyl-L-glutamine; L-alanyl-L-glutamate; L-alanylglycine; L-alanyl-L-histidine; L-alanyl-L-leucine; L-alanyl-L-threonine; L-arabinose; Arbutin; Biotin; calcium(2+); Cob(I)alamin; Cob(II)alamin; Cadmium; L-cysteinylglycine; Chloride; Carbon dioxide; Co2+; chromate; Cu2+; laurate; 2-deoxy-D-ribose; Ethanol; Fe2+; Fe3+; Folate; Formate; D-Fructose; Fumarate; D-Galactose; galactitol; D-Glucosamine; D-glucose; L-glutamine; L-glutamate; Glycine; Glycyl-L-asparagine; Glycyl-L-aspartate; Gly-Cys; Glycyl-L-glutamine; Glycyl-L-glutamate; Glycylleucine; Glycyl-L-methionine; Glycylphenylalanine; Glycylproline; Glycyl-L-tyrosine; proton; Water; Hg2+; Hypoxanthine; potassium; L-leucine; L-lysine; Maltose; Maltohexaose; maltotriose; D-Mannose; L-methionyl-L-alanine; magnesium; Mn2+; D-Mannitol; Menaquinone 7; Sodium; Ammonium; O2; octadecanoate (n-C18:0); Ornithine; Lead; L-phenylalanine; Protoheme; hydrogenphosphate; (R)-Pantothenate; L-proline; Putrescine; D-ribose; Riboflavin; Salicin; D-glucitol; Siroheme; sulfate; Spermidine; Succinate; Sucrose; Trehalose; tetradecanoate (n-C14:0); L-tyrosine; uracil; Zinc.

Genes: ERR1022388.contigs.RAST.CDS.226, ERR1022388.contigs.RAST.CDS.909, ERR1022388.contigs.RAST.CDS.987, ERR1022388.contigs.RAST.CDS.386, ERR1022388.contigs.RAST.CDS.1316, ERR1022388.contigs.RAST.CDS.2198, ERR1022388.contigs.RAST.CDS.1520, ERR1022388.contigs.RAST.CDS.1675, ERR1022388.contigs.RAST.CDS.419, ERR1022388.contigs.RAST.CDS.311, ERR1022388.contigs.RAST.CDS.2401, ERR1022388.contigs.RAST.CDS.222, ERR1022388.contigs.RAST.CDS.843, ERR1022388.contigs.RAST.CDS.2462, ERR1022388.contigs.RAST.CDS.227, ERR1022388.contigs.RAST.CDS.1807, ERR1022388.contigs.RAST.CDS.1660, ERR1022388.contigs.RAST.CDS.678, ERR1022388.contigs.RAST.CDS.2463, ERR1022388.contigs.RAST.CDS.2522, ERR1022388.contigs.RAST.CDS.421, ERR1022388.contigs.RAST.CDS.2581, ERR1022388.contigs.RAST.CDS.1376, ERR1022388.contigs.RAST.CDS.2194, ERR1022388.contigs.RAST.CDS.1796, ERR1022388.contigs.RAST.CDS.2402, ERR1022388.contigs.RAST.CDS.223, ERR1022388.contigs.RAST.CDS.1062, ERR1022388.contigs.RAST.CDS.500, ERR1022388.contigs.RAST.CDS.1953, ERR1022388.contigs.RAST.CDS.2347, ERR1022388.contigs.RAST.CDS.1961, ERR1022388.contigs.RAST.CDS.456, ERR1022388.contigs.RAST.CDS.874, ERR1022388.contigs.RAST.CDS.487, ERR1022388.contigs.RAST.CDS.1944, ERR1022388.contigs.RAST.CDS.999, ERR1022388.contigs.RAST.CDS.239, ERR1022388.contigs.RAST.CDS.228, ERR1022388.contigs.RAST.CDS.1130, ERR1022388.contigs.RAST.CDS.702, ERR1022388.contigs.RAST.CDS.1499, ERR1022388.contigs.RAST.CDS.495, ERR1022388.contigs.RAST.CDS.509, ERR1022388.contigs.RAST.CDS.488, ERR1022388.contigs.RAST.CDS.1395, ERR1022388.contigs.RAST.CDS.259, ERR1022388.contigs.RAST.CDS.1192, ERR1022388.contigs.RAST.CDS.503, ERR1022388.contigs.RAST.CDS.2311, ERR1022388.contigs.RAST.CDS.1640, ERR1022388.contigs.RAST.CDS.496, ERR1022388.contigs.RAST.CDS.1521, ERR1022388.contigs.RAST.CDS.498, ERR1022388.contigs.RAST.CDS.700, ERR1022388.contigs.RAST.CDS.1043, ERR1022388.contigs.RAST.CDS.2472, ERR1022388.contigs.RAST.CDS.1840, ERR1022388.contigs.RAST.CDS.1960, ERR1022388.contigs.RAST.CDS.841, ERR1022388.contigs.RAST.CDS.504, ERR1022388.contigs.RAST.CDS.1607, ERR1022388.contigs.RAST.CDS.486, ERR1022388.contigs.RAST.CDS.701, ERR1022388.contigs.RAST.CDS.514, ERR1022388.contigs.RAST.CDS.513, ERR1022388.contigs.RAST.CDS.2529, ERR1022388.contigs.RAST.CDS.1048, ERR1022388.contigs.RAST.CDS.497, ERR1022388.contigs.RAST.CDS.145, ERR1022388.contigs.RAST.CDS.1898, ERR1022388.contigs.RAST.CDS.1948, ERR1022388.contigs.RAST.CDS.2552, ERR1022388.contigs.RAST.CDS.505, ERR1022388.contigs.RAST.CDS.511, ERR1022388.contigs.RAST.CDS.2405, ERR1022388.contigs.RAST.CDS.1802, ERR1022388.contigs.RAST.CDS.463, ERR1022388.contigs.RAST.CDS.507, ERR1022388.contigs.RAST.CDS.512, ERR1022388.contigs.RAST.CDS.502, ERR1022388.contigs.RAST.CDS.2313, ERR1022388.contigs.RAST.CDS.699, ERR1022388.contigs.RAST.CDS.1519, ERR1022388.contigs.RAST.CDS.501, ERR1022388.contigs.RAST.CDS.1498, ERR1022388.contigs.RAST.CDS.1608, ERR1022388.contigs.RAST.CDS.141, ERR1022388.contigs.RAST.CDS.2610, ERR1022388.contigs.RAST.CDS.508, ERR1022388.contigs.RAST.CDS.484, ERR1022388.contigs.RAST.CDS.1013, ERR1022388.contigs.RAST.CDS.510, ERR1022388.contigs.RAST.CDS.455, ERR1022388.contigs.RAST.CDS.2375, ERR1022388.contigs.RAST.CDS.2528, ERR1022388.contigs.RAST.CDS.499, ERR1022388.contigs.RAST.CDS.494, ERR1022388.contigs.RAST.CDS.1952, ERR1022388.contigs.RAST.CDS.506, ERR1022388.contigs.RAST.CDS.1734, ERR1022388.contigs.RAST.CDS.2471, ERR1022388.contigs.RAST.CDS.142, ERR1022388.contigs.RAST.CDS.1794, ERR1022388.contigs.RAST.CDS.1955, ERR1022388.contigs.RAST.CDS.229, ERR1022388.contigs.RAST.CDS.988, ERR1022388.contigs.RAST.CDS.485, ERR1022388.contigs.RAST.CDS.2521, ERR1022388.contigs.RAST.CDS.2399, ERR1022388.contigs.RAST.CDS.1390, ERR1022388.contigs.RAST.CDS.1954